communityA_1235835_3_modelXA_1000569_4_model (LuisSoares/MMinte): Reactions with no subsystem (part 6 of 11)
Organism: Anaerotruncus sp. G3(2012)
1865 reactions and 1269 genes.

839. R08087
   H2O + NAD + R Citronellal ⇌ NADH + 2 H + Citronellate  (cytosol_0)
   Genes: (fig|1235835.3.peg.1657) or RefSeq.1235835.3.ASTA01000031.CDS.268781.269860.rev

840. R08096
   H2O + NAD + S Citronellal ⇌ NADH + 2 H + Citronellate  (cytosol_0)
   Genes: (fig|1235835.3.peg.1657) or RefSeq.1235835.3.ASTA01000031.CDS.268781.269860.rev

841. 3R 3 Hydroxybutanoyl acyl carrier protein hydro lyase
   D 3 Hydroxyhexanoyl acp ⇌ H2O + 2E Hexenoyl acp  (cytosol_0)
   Genes: RefSeq_._1235835_._3_._ASTA01000031_._CDS_._61783_._62967_._rev

842. Hexanoyl acyl carrier protein malonyl CoA C acyltransferasedecarboxylating oxoacyl and enoyl reducing
   NADH + H + 2E Hexenoyl acp → NAD + Hexanoyl ACP  (cytosol_0)
   Genes: RefSeq_._1235835_._3_._ASTA01000031_._CDS_._61783_._62967_._rev

843. 3 Mercaptolactate NAD oxidoreductase
   NAD + 3 Mercaptolactate ⇌ NADH + H + Mercaptopyruvate  (cytosol_0)
   Genes: (fig|1235835.3.peg.1105) or RefSeq.1235835.3.ASTA01000071.CDS.14612.15565.fwd or (fig|1235835.3.peg.2609) or (fig|1235835.3.peg.2186)

844. ATP erythritol 4 phosphotransferase
   ATP + Phycite ⇌ ADP + D Erythritol 4 phosphate  (cytosol_0)
   Genes: (fig|1235835.3.peg.2167) or RefSeq.1235835.3.ASTA01000051.CDS.24046.25533.rev

845. R06063
   H2O + 5 Hydroxyisourate → CO2 + H + R Allantoin  (cytosol_0)
   Genes: unknown gene

846. ATP viomycin O phosphotransferase
   ATP + Viomycin ⇌ ADP + H + O Phosphoviomycin  (cytosol_0)
   Genes: fig|1235835.3.peg.866

847. Acetoacetate CoA ligase AMP forming
   ATP + CoA + Acetoacetate → PPi + AMP + H + Acetoacetyl CoA  (cytosol_0)
   Genes: (fig|1235835.3.peg.842) and unknown gene

848. anteisopentadecanoyl Diacylglycerol kinase
   ATP + 1 2 Dianteisopentadecanoyl sn glycerol ⇌ ADP + 1 2 dianteisopentadecanoyl sn glycerol 3 phosphate  (cytosol_0)
   Genes: fig|1235835.3.peg.866

849. ATP pantothenate 4 phosphotransferase
   ATP + PAN ⇌ ADP + H + 4 phosphopantothenate  (cytosol_0)
   Genes: (fig|1235835.3.peg.971) or (fig|1235835.3.peg.1060)

850. ATP GTP 3 diphosphotransferase
   ATP + GTP ⇌ AMP + 2 H + Guanosine 5 triphosphate 3 diphosphate  (cytosol_0)
   Genes: fig|1235835.3.peg.1499

851. ATP cytidine 5 phosphotransferase
   ATP + Cytidine ⇌ ADP + CMP + H  (cytosol_0)
   Genes: fig|1235835.3.peg.139

852. O Phospho 4 hydroxy L threonine phospho lyase adding water
   H2O + 4 Phosphonooxy threonine → Phosphate + 4 Hydroxy L threonine  (cytosol_0)
   Genes: (fig|1235835.3.peg.1803) or RefSeq.1235835.3.ASTA01000036.CDS.21819.23309.rev

853. L arogenate hydro lyase decarboxylating L phenylalanine forming
   H + Pretyrosine → H2O + CO2 + L Phenylalanine  (cytosol_0)
   Genes: fig|1235835.3.peg.1437

854. UTP cytidine 5 phosphotransferase
   UTP + Cytidine ⇌ UDP + CMP + H  (cytosol_0)
   Genes: fig|1235835.3.peg.139

855. Thiamin hydrolase
   H2O + Thiamin → H + Toxopyrimidine + 4 Methyl 5 2 hydroxyethyl thiazole  (cytosol_0)
   Genes: (fig|1235835.3.peg.315) or (fig|1235835.3.peg.1846) or RefSeq.1235835.3.ASTA01000098.CDS.25443.26225.rev or (fig|1235835.3.peg.3277) or RefSeq.1235835.3.ASTA01000037.CDS.36483.37223.fwd

856. Coproporphyrinogen oxygen oxidoreductasedecarboxylating
   O2 + 2 H + CoproporphyrinogenIII ⇌ 2 H2O + 2 CO2 + ProtoporphyrinogenIX  (cytosol_0)
   Genes: fig|1235835.3.peg.3057

857. Lysophospholipase L2 2 acylglycerophosphoethanolamine n C14 1
   H2O + 2 Acyl sn glycero 3 phosphoethanolamine tetradec 7 enoyl → H + Glycerophosphoethanolamine + tetradecenoate  (cytosol_0)
   Genes: fig|1235835.3.peg.1937

858. 4 5 Dihydro 4 oxo 5 imidazolepropanoate hydro lyase
   H + 4 Imidazolone 5 propanoate ⇌ H2O + Urocanate  (cytosol_0)
   Genes: RefSeq_._1235835_._3_._ASTA01000031_._CDS_._267309_._268199_._rev or RefSeq_._1235835_._3_._ASTA01000065_._CDS_._7831_._8748_._fwd

859. R06371
   H2O + 4 Isopropenyl 2 oxy cyclohexanecarboxyl CoA ⇌ H + 3 Isopropenylpimelyl CoA  (cytosol_0)
   Genes: fig|1235835.3.peg.3345

860. ATP protein L histidine Npi phosphotransferase
   ATP + Protein histidine ⇌ ADP + H + Protein N pros phosphohistidine  (cytosol_0)
   Genes: (fig|1235835.3.peg.3398) or RefSeq.1235835.3.ASTA01000100.CDS.68727.69923.rev or RefSeq.1235835.3.ASTA01000018.CDS.107302.108495.fwd or (fig|1235835.3.peg.1004)

861. Z phenylacetaldehyde oxime hydro lyase
   Z Phenylacetaldehyde oxime ⇌ H2O + Benzyl cyanide  (cytosol_0)
   Genes: RefSeq.1235835.3.ASTA01000093.CDS.121428.122621.fwd or (fig|1235835.3.peg.3182)

862. Galactitol 1 phosphate NAD oxidoreductase
   NAD + Galactitol 1 phosphate ⇌ NADH + H + D Tagatose 6 phosphate  (cytosol_0)
   Genes: (fig|1235835.3.peg.1132) or (fig|1235835.3.peg.1132)

863. ATP D tagatose 6 phosphate 1 phosphotransferase
   ATP + D Tagatose 6 phosphate ⇌ ADP + H + D Tagatose 1 6 biphosphate  (cytosol_0)
   Genes: (unknown gene and (fig|1235835.3.peg.1619)) or ((fig|1235835.3.peg.1953) or RefSeq.1235835.3.ASTA01000038.CDS.25242.26315.fwd or (fig|1235835.3.peg.626) or RefSeq.1235835.3.ASTA01000014.CDS.133779.134765.fwd) or RefSeq.1235835.3.ASTA01000031.CDS.110841.111725.fwd or ((fig|1235835.3.peg.679) or (fig|1235835.3.peg.2652))

864. FACOAL140ISO
   ATP + CoA + fa1 → PPi + AMP + fa1coa  (cytosol_0)
   Genes: fig|1235835.3.peg.842

865. ATP pyridoxine 5 phosphotransferase
   ATP + Pyridoxol ⇌ ADP + H + Pyridoxine phosphate  (cytosol_0)
   Genes: (fig|1235835.3.peg.3269) or ((fig|1235835.3.peg.29) or RefSeq.1235835.3.ASTA01000001.CDS.26640.27542.fwd)

866. S Malate NADP oxidoreductaseoxaloacetate decarboxylating
   NADP + L Malate → NADPH + CO2 + Pyruvate  (cytosol_0)
   Genes: fig|1235835.3.peg.674

867. Hg NADP oxidoreductase
   NADP + Hg ⇌ NADPH + H + Hg2  (cytosol_0)
   Genes: fig|1235835.3.peg.1676

868. ATP pyridoxal 5 phosphotransferase
   ATP + PM ⇌ ADP + H + Pyridoxamine phosphate  (cytosol_0)
   Genes: (fig|1235835.3.peg.3269) or ((fig|1235835.3.peg.29) or RefSeq.1235835.3.ASTA01000001.CDS.26640.27542.fwd)

869. Phenylacetaldehyde NAD oxidoreductase
   H2O + NAD + alpha Tolualdehyde ⇌ NADH + H + PACT  (cytosol_0)
   Genes: RefSeq_._1235835_._3_._ASTA01000098_._CDS_._11428_._12675_._rev

870. 3R 3 Hydroxybutanoyl acyl carrier protein hydro lyase
   D 3 Hydroxydodecanoyl acp ⇌ H2O + 2E Dodecenoyl acp  (cytosol_0)
   Genes: RefSeq_._1235835_._3_._ASTA01000031_._CDS_._61783_._62967_._rev

871. Dodecanoyl acyl carrier protein malonyl CoA C acyltransferasedecarboxylating oxoacyl and enoyl reducing
   NADH + 2 H + 2E Dodecenoyl acp → NAD + Dodecanoyl ACP  (cytosol_0)
   Genes: RefSeq_._1235835_._3_._ASTA01000031_._CDS_._61783_._62967_._rev

872. Deoxycytidine aminohydrolase
   H2O + H + Deoxycytidine → NH3 + Deoxyuridine  (cytosol_0)
   Genes: (RefSeq.1235835.3.ASTA01000063.CDS.9272.9682.rev or (fig|1235835.3.peg.2382)) or (fig|1235835.3.peg.558)

873. salicylaldehyde NAD oxidoreductase
   H2O + NAD + Salicylaldehyde ⇌ NADH + 2 H + SALC  (cytosol_0)
   Genes: (fig|1235835.3.peg.1657) or RefSeq.1235835.3.ASTA01000031.CDS.268781.269860.rev

874. 2 Phosphoglycolate phosphohydrolase
   H2O + 2 Phosphoglycolate → Phosphate + Glycolate  (cytosol_0)
   Genes: (fig|1235835.3.peg.126) or (fig|1235835.3.peg.1588)

875. trichloroethanol NAD oxidoreductase
   NADH + H + Chloral hydrate ⇌ H2O + NAD + Trichloroethanol  (cytosol_0)
   Genes: (fig|1235835.3.peg.2758) or (fig|1235835.3.peg.213)

876. R07678
   Phosphate + H + GDP L galactose ⇌ GDP + L Galactose 1 phosphate  (cytosol_0)
   Genes: fig|1235835.3.peg.2379

877. 2 mercaptoethanesulfonate acetoacetate NADP oxidoreductase decarboxylating
   NADP + Acetoacetate + CoM ⇌ NADPH + CO2 + 2 Oxopropyl CoM  (cytosol_0)
   Genes: RefSeq_._1235835_._3_._ASTA01000004_._CDS_._33239_._34168_._fwd

878. sulfopyruvate carboxy lyase
   H + 3 Sulfopyruvate ⇌ CO2 + Sulfoacetaldehyde  (cytosol_0)
   Genes: RefSeq.1235835.3.ASTA01000075.CDS.22163.23284.rev or (fig|1235835.3.peg.2757)

879. Protein L serine epimerase
   Protein serine ⇌ Protein D serine  (cytosol_0)
   Genes: RefSeq.1235835.3.ASTA01000038.CDS.37658.38479.rev or (fig|1235835.3.peg.1965)

880. CMP N acetylneuraminate alpha N acetylneuraminyl 2 3 beta D galactoside alpha 2 8 N acetylneuraminyltransferase
   CMP N acetylneuraminate + GM3 ⇌ CMP + H + GD3  (cytosol_0)
   Genes: fig|1235835.3.peg.1579

881. D Mannonate NAD 5 oxidoreductase
   NAD + D Mannonate ⇌ NADH + H + D Fructuronate  (cytosol_0)
   Genes: fig|1235835.3.peg.2133

882. D glucuronate aldose ketose isomerase
   Glucuronate ⇌ D Fructuronate  (cytosol_0)
   Genes: ((fig|1235835.3.peg.1867) or (fig|1235835.3.peg.3067)) or RefSeq.1235835.3.ASTA01000004.CDS.76646.77371.fwd

883. 4 Carboxymuconolactone carboxy lyase
   H + 4 Carboxymuconolactone → CO2 + 3 oxoadipate enol lactone  (cytosol_0)
   Genes: (fig|1235835.3.peg.392) or RefSeq.1235835.3.ASTA01000008.CDS.27316.27645.fwd

884. 4 carboxymethylbut 3 en 4 olide enol lactonohydrolase
   H2O + 3 oxoadipate enol lactone → H + 3 Oxoadipate  (cytosol_0)
   Genes: fig|1235835.3.peg.2955

885. FACOAL170ISO
   ATP + CoA + fa11 → PPi + AMP + fa11coa  (cytosol_0)
   Genes: fig|1235835.3.peg.842

886. ATP N ribosylnicotinamide 5 phosphotransferase
   ATP + N Ribosylnicotinamide ⇌ ADP + H + Nicotinamide ribonucleotide  (cytosol_0)
   Genes: fig|1235835.3.peg.2904

887. ATP nicotinamide nucleotide adenylyltransferase
   ATP + Nicotinamide ribonucleotide ⇌ NAD + PPi  (cytosol_0)
   Genes: ((fig|1235835.3.peg.2517) or (fig|1235835.3.peg.1818)) or (fig|1235835.3.peg.1610)

888. hydroxycinnamoyl CoA anthocyanidin 3 5 diglucoside 5 O glucoside 6 O hydroxycinnamoyltransferase
   4 Coumaroyl CoA + Delphin ⇌ CoA + Delphinidin 3 O beta D glucoside 5 O 6 coumaroyl beta D glucoside  (cytosol_0)
   Genes: fig|1235835.3.peg.1794

889. retinol NAD oxidoreductase
   NAD + Retinol ⇌ NADH + H + Retinal  (cytosol_0)
   Genes: (fig|1235835.3.peg.2758) or (fig|1235835.3.peg.213)

890. CMP N acetylneuraminate alpha N acetylneuraminyl 2 3 beta D galactoside alpha 2 8 N acetylneuraminyltransferase
   CMP N acetylneuraminate + alpha N Acetylneuraminyl 2 3 beta D galactosyl R ⇌ CMP + H + alpha N Acetylneuraminyl 2 8 alpha N acetylneuraminyl 2 3 beta D galactosyl R  (cytosol_0)
   Genes: fig|1235835.3.peg.1579

891. Lysophospholipase L1 2 acylglycerophosphoethanolamine n C18 0 periplasm
   H2O + H + L 2 Lysophosphatidylethanolamine → Glycerophosphoethanolamine + ocdca  (cytosol_0)
   Genes: fig|1235835.3.peg.1937

892. 1 hydroxymethylnaphthalene NAD oxidoreductase
   NAD + 1 Naphthalenemethanol ⇌ NADH + H + 1 Naphthaldehyde  (cytosol_0)
   Genes: (fig|1235835.3.peg.2758) or (fig|1235835.3.peg.213)

893. R06918
   H2O + NAD + 1 Naphthaldehyde ⇌ NADH + 2 H + 1 Naphthoic acid  (cytosol_0)
   Genes: (fig|1235835.3.peg.1657) or RefSeq.1235835.3.ASTA01000031.CDS.268781.269860.rev

894. all trans Retinol 11 cis trans isomerase
   Retinol ⇌ 11 cis Retinol  (cytosol_0)
   Genes: RefSeq_._1235835_._3_._ASTA01000036_._CDS_._17320_._18093_._fwd

895. 4 aminobutanal NAD 1 oxidoreductase
   H2O + NAD + 4 Aminobutanal → NADH + 2 H + GABA  (cytosol_0)
   Genes: (fig|1235835.3.peg.1657) or RefSeq.1235835.3.ASTA01000031.CDS.268781.269860.rev

896. 2 phenyl 1 3 propanediol monocarbamate NAD oxidoreductase
   NAD + 2 Phenyl 1 3 propanediol monocarbamate ⇌ NADH + H + 3 Carbamoyl 2 phenylpropionaldehyde  (cytosol_0)
   Genes: (fig|1235835.3.peg.2758) or (fig|1235835.3.peg.213)

897. S Methyl 3 phospho 1 thio D glycerate phosphohydrolase
   H2O + S Methyl 3 phospho 1 thio D glycerate ⇌ Phosphate + H + S Methyl 1 thio D glycerate  (cytosol_0)
   Genes: (fig|1235835.3.peg.126) or (fig|1235835.3.peg.1588)

898. ATP NAD 2 phosphotransferase
   ATP + NAD ⇌ NADP + ADP + H  (cytosol_0)
   Genes: fig|1235835.3.peg.1583

899. Lysolecithin 2 3 acylmutase
   3 Lysolecithin ⇌ 2 Lysolecithin  (cytosol_0)
   Genes: (fig|1235835.3.peg.2198) or RefSeq.1235835.3.ASTA01000053.CDS.2540.3880.fwd

900. R07417
   H2O + NAD + gamma glutamyl gamma butyraldehyde → NADH + 2 H + gamma Glutamyl GABA  (cytosol_0)
   Genes: (fig|1235835.3.peg.1657) or RefSeq.1235835.3.ASTA01000031.CDS.268781.269860.rev

901. FACOAL150ISO
   ATP + CoA + fa3 → PPi + AMP + fa3coa  (cytosol_0)
   Genes: fig|1235835.3.peg.842

902. RXN 5183c
   NADPH + H + N2 Acetyl L aminoadipyl delta phosphate → NADP + Phosphate + N2 Acetyl L aminoadipate semialdehyde  (cytosol_0)
   Genes: (fig|1235835.3.peg.1657) or RefSeq.1235835.3.ASTA01000031.CDS.268781.269860.rev

903. R03634
   H2O + Stachyose → Galactose + Melitose  (cytosol_0)
   Genes: (fig|1235835.3.peg.722) or (fig|1235835.3.peg.2035)

904. Raffinose galactohydrolase
   H2O + Melitose → Sucrose + Galactose  (cytosol_0)
   Genes: (fig|1235835.3.peg.722) or (fig|1235835.3.peg.2035)

905. Cytidine aminohydrolase
   H2O + H + Cytidine → NH3 + Uridine  (cytosol_0)
   Genes: (RefSeq.1235835.3.ASTA01000063.CDS.9272.9682.rev or (fig|1235835.3.peg.2382)) or (fig|1235835.3.peg.558)

906. dTDP 6 deoxy L mannose NADP 4 oxidoreductase
   NADP + dTDP rhamnose ⇌ NADPH + H + dTDP 4 oxo L rhamnose  (cytosol_0)
   Genes: (RefSeq.1235835.3.ASTA01000018.CDS.20827.21666.rev or (fig|1235835.3.peg.915)) or (RefSeq.1235835.3.ASTA01000018.CDS.20827.21666.rev or (fig|1235835.3.peg.915))

907. dTDP 4 dehydro 6 deoxy D glucose 3 5 epimerase
   dTDP 4 oxo 6 deoxy D glucose ⇌ dTDP 4 oxo L rhamnose  (cytosol_0)
   Genes: (fig|1235835.3.peg.917) or RefSeq.1235835.3.ASTA01000018.CDS.22714.23268.rev or (fig|1235835.3.peg.268) or RefSeq.1235835.3.ASTA01000006.CDS.32593.33171.rev

908. Dihydrolipoamide NAD oxidoreductase
   NAD + Dihydrolipoamide ⇌ NADH + H + Lipoamide  (cytosol_0)
   Genes: fig|1235835.3.peg.256

909. 3R 3 Hydroxypalmitoyl acyl carrier protein hydro lyase
   R 3 hydroxypalmitoyl acyl carrierprotein ⇌ H2O + 2E Hexadecenoyl acp  (cytosol_0)
   Genes: RefSeq_._1235835_._3_._ASTA01000031_._CDS_._61783_._62967_._rev

910. Hexadecanoyl acyl carrier protein malonyl CoA C acyltransferasedecarboxylating oxoacyl and enoyl reducing
   NADH + H + 2E Hexadecenoyl acp → NAD + hexadecanoyl acp  (cytosol_0)
   Genes: RefSeq_._1235835_._3_._ASTA01000031_._CDS_._61783_._62967_._rev

911. 2 6 dihydroxypseudooxynicotinehydrolase
   H2O + 2 6 Dihydroxypseudooxynicotine ⇌ H + 2 6 Dihydroxypyridine + 4 Methylaminobutyrate  (cytosol_0)
   Genes: fig|1235835.3.peg.3345

912. R06935
   H2O + NAD + 4 Hydroxymethylsalicylaldehyde ⇌ NADH + 2 H + 4 Hydroxymethylsalicylate  (cytosol_0)
   Genes: (fig|1235835.3.peg.1657) or RefSeq.1235835.3.ASTA01000031.CDS.268781.269860.rev

913. 3D 3 54 Trihydroxycyclohexane 1 2 dione acylhydrolase decyclizing
   H2O + DKDI → H + 5 Deoxy glucuronic acid  (cytosol_0)
   Genes: fig|1235835.3.peg.3345

914. Lysophospholipase L2 2 acylglycerophosphotidate n C14 1
   H2O + 2 tetradec 7 enoyl sn glycerol 3 phosphate → 2 H + Glycerol 3 phosphate + tetradecenoate  (cytosol_0)
   Genes: fig|1235835.3.peg.1937

915. biuret amidohydrolase
   H2O + Biuret ⇌ NH3 + Allophanate  (cytosol_0)
   Genes: (fig|1235835.3.peg.1184) or RefSeq.1235835.3.ASTA01000020.CDS.37676.38146.fwd

916. urea 1 carboxylate amidohydrolase
   H2O + 3 H + Allophanate → 2 CO2 + 2 NH3  (cytosol_0)
   Genes: (fig|1235835.3.peg.979) and (fig|1235835.3.peg.978)

917. 5 Aminopentanoate lipoate oxidoreductase cyclizing
   5 Aminopentanoate + Lipoate ⇌ D Proline + Dihydrolipoate  (cytosol_0)
   Genes: RefSeq_._1235835_._3_._ASTA01000100_._CDS_._3488_._4477_._fwd

918. diacylglycerol kinase n C12 0
   ATP + 1 2 Diacyl sn glycerol didodecanoyl ⇌ ADP + 1 2 didodecanoyl sn glycerol 3 phosphate  (cytosol_0)
   Genes: fig|1235835.3.peg.866

919. hydroxycinnamoyl CoA anthocyanidin 3 5 diglucoside 5 O glucoside 6 O hydroxycinnamoyltransferase
   Caffeoyl CoA + Pelargonin ⇌ CoA + Pelargonidin 3 glucoside 5 caffeoylglucoside  (cytosol_0)
   Genes: fig|1235835.3.peg.1794

920. 5 deoxy 5 fluorocytidine aminohydrolase
   H2O + H + 5 Deoxy 5 fluorocytidine ⇌ NH3 + Doxifluridine  (cytosol_0)
   Genes: fig|1235835.3.peg.558

921. R05594
   2 H2O + 6 Ketoxycyclohex 1 ene 1 carboxyl CoA ⇌ H + 3 Hydroxypimelyl CoA  (cytosol_0)
   Genes: fig|1235835.3.peg.3345

922. 5 hydroxyisourate amidohydrolase
   H2O + 5 Hydroxyisourate → H + 5 Hydroxy 2 oxo 4 ureido 2 5 dihydro 1H imidazole 5 carboxylate  (cytosol_0)
   Genes: fig|1235835.3.peg.991

923. R06605
   5 Hydroxy 2 oxo 4 ureido 2 5 dihydro 1H imidazole 5 carboxylate → CO2 + R Allantoin  (cytosol_0)
   Genes: unknown gene

924. 2 Dehydro 3 deoxy L arabinonate hydro lyase
   2 Dehydro 3 deoxy L pentonate → H2O + 2 5 Dioxopentanoate  (cytosol_0)
   Genes: RefSeq.1235835.3.ASTA01000037.CDS.12042.13073.fwd or RefSeq.1235835.3.ASTA01000037.CDS.13141.14088.fwd or (fig|1235835.3.peg.1820) or (fig|1235835.3.peg.1819)

925. ATP 5 methyldeoxycytidine 5 phosphate phosphotransferase
   ATP + Deoxy 5 methylcytidylate ⇌ ADP + 5 Methyldeoxycytidine diphosphate  (cytosol_0)
   Genes: RefSeq_._1235835_._3_._ASTA01000031_._CDS_._255205_._255918_._fwd

926. Succinyl CoA L homoserine O succinyltransferase
   Succinyl CoA + L Homoserine → CoA + O Succinyl L homoserine  (cytosol_0)
   Genes: (fig|1235835.3.peg.2347) or RefSeq.1235835.3.ASTA01000061.CDS.3093.4022.fwd

927. D mannonate hydro lyase
   D Mannonate → H2O + 2 keto 3 deoxygluconate  (cytosol_0)
   Genes: RefSeq.1235835.3.ASTA01000050.CDS.12326.13402.rev or (fig|1235835.3.peg.1878) or (fig|1235835.3.peg.2134)

928. ATP D galacturonate 1 phosphotransferase
   ATP + D Galacturonate ⇌ ADP + H + D Galacturonate 1 phosphate  (cytosol_0)
   Genes: fig|1235835.3.peg.139

929. hydroxycinnamoyl CoA anthocyanidin 3 5 diglucoside 5 O glucoside 6 O hydroxycinnamoyltransferase
   4 Coumaroyl CoA + Cyanin ⇌ CoA + Cyanidin 3 O beta D glucoside 5 O 6 coumaroyl beta D glucoside  (cytosol_0)
   Genes: fig|1235835.3.peg.1794

930. R06064
   H2O + 5 Hydroxyisourate → CO2 + H + Allantoin  (cytosol_0)
   Genes: unknown gene

931. S dihydroorotate quinone oxidoreductase
   S Dihydroorotate + Ubiquinone 8 → Orotate + Ubiquinol 8  (cytosol_0)
   Genes: RefSeq_._1235835_._3_._ASTA01000081_._CDS_._23248_._24159_._rev

932. GTP 8 9 hydrolase
   H2O + GTP → Formamidopyrimidine nucleoside triphosphate  (cytosol_0)
   Genes: (fig|1235835.3.peg.561) or RefSeq.1235835.3.ASTA01000014.CDS.61832.63523.fwd

933. 3 4 dihydroxyphenylethyleneglycol NAD oxidoreductase
   NAD + 3 4 Dihydroxyphenylethyleneglycol ⇌ NADH + H + 3 4 Dihydroxymandelaldehyde  (cytosol_0)
   Genes: (fig|1235835.3.peg.2758) or (fig|1235835.3.peg.213)

934. D mannose 6 phosphate 1 6 phosphomutase
   D mannose 6 phosphate ⇌ D Mannose1 phosphate  (cytosol_0)
   Genes: (fig|1235835.3.peg.823) or (fig|1235835.3.peg.2517) or (fig|1235835.3.peg.1198)

935. GTP alpha D mannose 1 phosphate guanylyltransferase
   GTP + D Mannose1 phosphate ⇌ PPi + GDP mannose  (cytosol_0)
   Genes: ((fig|1235835.3.peg.2517) or (fig|1235835.3.peg.1818)) or ((fig|1235835.3.peg.2517) or (fig|1235835.3.peg.1818))

936. Cystathionine L homocysteine lyase deaminating
   H2O + Cystathionine → NH3 + Pyruvate + Homocysteine  (cytosol_0)
   Genes: fig|1235835.3.peg.1412

937. 2 Methylpropanoyl CoA oxygen 2 3 oxidoreductase
   O2 + 2 Isobutyryl CoA → 2 H2O + 2 Methacrylyl CoA  (cytosol_0)
   Genes: RefSeq_._1235835_._3_._ASTA01000031_._CDS_._58693_._59832_._rev or RefSeq_._1235835_._3_._ASTA01000123_._CDS_._1853_._2992_._fwd

938. isotetradecanoyl Diacylglycerol kinase
   ATP + 1 2 Diisotetradecanoyl sn glycerol ⇌ ADP + 1 2 diisotetradecanoyl sn glycerol 3 phosphate  (cytosol_0)
   Genes: fig|1235835.3.peg.866

939. R04649
   CMP N acetylneuraminate + GM1 ⇌ CMP + H + GD1b  (cytosol_0)
   Genes: fig|1235835.3.peg.1579

940. 3R 3 Hydroxybutanoyl acyl carrier protein hydro lyase
   R 3 Hydroxydecanoyl acyl carrier protein ⇌ H2O + H + 2E Decenoyl acp  (cytosol_0)
   Genes: RefSeq_._1235835_._3_._ASTA01000031_._CDS_._61783_._62967_._rev

941. Decanoyl acyl carrier protein malonyl CoA C acyltransferasedecarboxylating oxoacyl and enoyl reducing
   NADH + 2 H + 2E Decenoyl acp → NAD + Decanoyl ACP  (cytosol_0)
   Genes: RefSeq_._1235835_._3_._ASTA01000031_._CDS_._61783_._62967_._rev

942. S Lactoylglutathione hydrolase
   H2O + R S Lactoylglutathione → GSH + H + D Lactate  (cytosol_0)
   Genes: fig|1235835.3.peg.1501

943. S Alkyl L cysteine S oxide alkyl sulfenate lyase
   S Alkyl L cysteine S oxide ⇌ Dehydroalanine + Alkyl sulfenate  (cytosol_0)
   Genes: fig|1235835.3.peg.1412

944. L arogenate NAD oxidoreductase
   NAD + Pretyrosine → NADH + CO2 + L Tyrosine  (cytosol_0)
   Genes: fig|1235835.3.peg.192

945. diacylglycerol kinase n C14 0
   ATP + 1 2 Diacyl sn glycerol ditetradecanoyl ⇌ ADP + 1 2 ditetradecanoyl sn glycerol 3 phosphate  (cytosol_0)
   Genes: fig|1235835.3.peg.866

946. diacylglycerol kinase n C16 1
   ATP + 1 2 Diacyl sn glycerol dihexadec 9 enoyl ⇌ ADP + 1 2 dihexadec 9 enoyl sn glycerol 3 phosphate  (cytosol_0)
   Genes: fig|1235835.3.peg.866

947. 2 Hydroxybutyrate NAD oxidoreductase
   NAD + 2 Hydroxybutyrate ⇌ NADH + H + 2 Oxobutyrate  (cytosol_0)
   Genes: (fig|1235835.3.peg.1105) or RefSeq.1235835.3.ASTA01000071.CDS.14612.15565.fwd or (fig|1235835.3.peg.2609) or (fig|1235835.3.peg.2186)

948. R05549
   H2O + Manninotriose → Galactose + Melibiose  (cytosol_0)
   Genes: (fig|1235835.3.peg.722) or (fig|1235835.3.peg.2035)

949. protoheme ferro lyase protoporphyrin forming
   Heme + 2 H → Protoporphyrin + Fe2  (cytosol_0)
   Genes: unknown gene

950. protoporphyrinogen IX oxygen oxidoreductase
   6 H2O + 2 Protoporphyrin → 3 O2 + 2 ProtoporphyrinogenIX  (cytosol_0)
   Genes: unknown gene

951. ATP thiamin phosphate phosphotransferase
   ATP + H + Thiamine phosphate → ADP + TPP  (cytosol_0)
   Genes: unknown gene

952. ammonia ferricytochrome c oxidoreductase
   2 H2O + NH3 + 6 Cytochrome c3 → 8 H + Nitrite + 6 Cytochrome c2  (cytosol_0)
   Genes: unknown gene

953. NIRBD RXNc
   3 NADH + 5 H + Nitrite → 2 H2O + 3 NAD + NH3  (cytosol_0)
   Genes: (fig|1235835.3.peg.2361) or (fig|1235835.3.peg.2360)

954. Nitrite reductase NADPH
   3 NADPH + 5 H + Nitrite → 2 H2O + 3 NADP + NH3  (cytosol_0)
   Genes: (fig|1235835.3.peg.2361) or (fig|1235835.3.peg.2360)

955. Ammonia ferredoxin oxidoreductase
   8 H + Nitrite + 6 Reducedferredoxin → 2 H2O + NH3 + 6 Oxidizedferredoxin  (cytosol_0)
   Genes: unknown gene

956. Uroporphyrinogen III carboxy lyase
   4 CO2 + CoproporphyrinogenIII → 4 H + UroporphyrinogenIII  (cytosol_0)
   Genes: unknown gene

957. ATP CMP phosphotransferase
   ATP + CMP + H ⇌ ADP + CDP  (cytosol_0)
   Genes: RefSeq.1000569.4.NZ_AFUG01000036.CDS.23922.24593.rev or (fig|1000569.4.peg.1112)

958. FACOAL160ISO
   ATP + CoA + fa6 → PPi + AMP + fa6coa  (cytosol_0)
   Genes: fig|1000569.4.peg.848

959. 14 methyl pentadecanoyl ACP acyl carrier protein transferase
   CoA + 2 H + 14 methyl pentadecanoyl ACP ⇌ fa6coa + ACP  (cytosol_0)
   Genes: fig|1000569.4.peg.1081

960. Acyl carrier protein acetyltransferase
   CoA + Myristoyl ACP ⇌ Myristoyl CoA + ACP  (cytosol_0)
   Genes: fig|1000569.4.peg.1081

961. stearyl ACP acyl carrier protein transferase
   CoA + H + Octodecanoyl ACP ⇌ strcoa + ACP  (cytosol_0)
   Genes: fig|1000569.4.peg.1081

962. 13 methyl tetra decanoyl ACP acyl carrier protein transferase
   CoA + 2 H + 13 methyl tetra decanoyl ACP ⇌ fa3coa + ACP  (cytosol_0)
   Genes: fig|1000569.4.peg.1081

963. 2 methylbutanoyl CoA acyl carrier protein transferase
   2 Methylbutyryl CoA + ACP ⇌ CoA + H + 2 methylbutyryl ACP  (cytosol_0)
   Genes: fig|1000569.4.peg.1081

964. 4 methyl 3 oxo hexanoyl ACP malonyl acyl carrier protein C acyltransferase decarboxylating
   Malonyl acyl carrierprotein + 2 methylbutyryl ACP → CO2 + ACP + 4 methyl 3 oxo hexanoyl ACP  (cytosol_0)
   Genes: (fig|1000569.4.peg.1082) and (fig|1000569.4.peg.1077)

965. 2 methylpropionyl CoA acyl carrier protein transferase
   Isobutyryl CoA + ACP ⇌ CoA + H + isobutyryl ACP  (cytosol_0)
   Genes: fig|1000569.4.peg.1081

966. 2 methylpropionyl ACP malonyl acyl carrier protein C acyltransferase decarboxylating
   Malonyl acyl carrierprotein + isobutyryl ACP → CO2 + ACP + 4 methyl 3 oxo pentanoyl ACP  (cytosol_0)
   Genes: (fig|1000569.4.peg.1082) and (fig|1000569.4.peg.1077)

967. Acyl carrier protein acetyltransferase
   CoA + H + hexadecanoyl acp ⇌ Palmitoyl CoA + ACP  (cytosol_0)
   Genes: fig|1000569.4.peg.1081

968. Palmitoyl CoA retinol O acyltransferase
   Palmitoyl CoA + Retinol ⇌ CoA + Retinol palmitate  (cytosol_0)
   Genes: (fig|1000569.4.peg.966) or RefSeq.1000569.4.NZ_AFUG01000034.CDS.26.1057.rev

969. Palmitoyl CoA retinol O acyltransferase
   Palmitoyl CoA + 11 cis Retinol ⇌ CoA + 11 cis Retinyl palmitate  (cytosol_0)
   Genes: (fig|1000569.4.peg.966) or RefSeq.1000569.4.NZ_AFUG01000034.CDS.26.1057.rev

970. Palmitoyl CoA L serine C palmitoyltransferase decarboxylating
   L Serine + H + Palmitoyl CoA ⇌ CoA + CO2 + 3 Dehydrosphinganine  (cytosol_0)
   Genes: RefSeq_._1000569_._4_._NZ_AFUG01000040_._CDS_._3173_._5425_._rev or RefSeq_._1000569_._4_._NZ_AFUG01000048_._CDS_._27451_._30042_._rev

971. 14 methyl hexa decanoyl ACP acyl carrier protein transferase
   CoA + 2 H + 14 methyl hexa decanoyl ACP ⇌ fa12coa + ACP  (cytosol_0)
   Genes: fig|1000569.4.peg.1081

972. anteisoheptadecanoyl glycerol 3 phosphate O acyltransferase
   Glycerol 3 phosphate + fa12coa → CoA + 1 anteisoheptadecanoyl sn glycerol 3 phosphate  (cytosol_0)
   Genes: unknown gene

973. anteisoheptadecanoyl 1 acylglycerol 3 phosphate O acyltransferase
   fa12coa + 1 anteisoheptadecanoyl sn glycerol 3 phosphate → CoA + H + 1 2 dianteisoheptadecanoyl sn glycerol 3 phosphate  (cytosol_0)
   Genes: unknown gene

974. anteisoheptadecanoyl phosphatidate cytidylyltransferase
   CTP + 1 2 dianteisoheptadecanoyl sn glycerol 3 phosphate ⇌ PPi + H + CDP 1 2 dianteisoheptadecanoylglycerol  (cytosol_0)
   Genes: (fig|1000569.4.peg.492) or RefSeq.1000569.4.NZ_AFUG01000011.CDS.29219.30046.rev

975. anteisoheptadecanoyl CDPdiacylglycerol serine O phosphatidyltransferase
   L Serine + CDP 1 2 dianteisoheptadecanoylglycerol → CMP + 2 H + Dianteisoheptadecanoylphosphatidylserine  (cytosol_0)
   Genes: fig|1000569.4.peg.1145

976. anteisoheptadecanoyl phosphatidylserine decarboxylase
   2 H + Dianteisoheptadecanoylphosphatidylserine ⇌ CO2 + Dianteisoheptadecanoylphosphatidylethanolamine  (cytosol_0)
   Genes: RefSeq.1000569.4.NZ_AFUG01000036.CDS.59081.59719.rev or (fig|1000569.4.peg.1146)

977. GramPositiveBiomass auto biomass
   41.2914 ATP + 0.00793966 NAD + 0.00793966 NADP + 0.00793966 CoA + 0.00793966 FAD + 0.00793966 Pyridoxal phosphate + 0.00793966 S Adenosyl L methionine + 0.261005 L Glutamate + 0.00793966 Heme + 0.00793966 Mn2 + 0.409331 Glycine + 0.00793966 Zn2 + 0.267561 L Alanine + 0.0424026 GTP + 0.323695 L Lysine + 0.148326 L Aspartate + 0.00793966 GSH + 0.00793966 Sulfate + 0.193398 L Arginine + 0.0261242 CTP + 0.261005 L Glutamine + 0.216753 L Serine + 0.00793966 TPP + 0.00793966 Cu2 + 0.113498 L Methionine + 0.0282247 UTP + 0.00793966 Ca2 + 0.0544956 L Tryptophan + 0.176189 L Phenylalanine + 41.257 H + 0.11104 L Tyrosine + 0.056954 L Cysteine + 0.00793966 Tetrahydrofolate + 0.00793966 Cl + 0.34746 L Leucine + 0.0164269 dATP + 0.00793966 Putrescine + 0.0819482 L Histidine + 0.161028 L Proline + 0.148326 L Asparagine + 0.00793966 Co2 + 0.307716 L Valine + 0.186842 L Threonine + 0.00793966 Calomide + 0.00793966 10 Formyltetrahydrofolate + 0.00793966 K + 0.00793966 Riboflavin + 0.0104496 dGTP + 0.00793966 Mg + 0.00793966 Spermidine + 0.270429 L Isoleucine + 0.00793966 5 Methyltetrahydrofolate + 0.0104496 dCTP + 0.0164269 TTP + 0.00793966 Siroheme + 0.00180606 Bactoprenyl diphosphate + 0.00793966 Fe2 + 0.00793966 fe3 + 0.00180606 tcam + 0.00793966 ACP + 0.00793966 2 Demethylmenaquinone 8 + 0.00793966 Menaquinone 8 + 0.00858713 phosphatidylethanolamine dioctadecanoyl + 0.00858713 Phosphatidylglycerol dioctadecanoyl + 0.00793966 Ubiquinone 8 + 0.00180606 Peptidoglycan polymer n subunits + 0.00180606 glycerol teichoic acid n45 linked unsubstituted + 0.00180606 glycerol teichoic acid n45 linked D ala substituted + 0.00180606 glycerol teichoic acid n45 linked glucose substituted + 0.00858713 Diisoheptadecanoylphosphatidylethanolamine + 0.00858713 Dianteisoheptadecanoylphosphatidylethanolamine + 0.00858713 Diisoheptadecanoylphosphatidylglycerol + 0.00858713 Dianteisoheptadecanoylphosphatidylglycerol + 0.00180606 Stearoyllipoteichoic acid n24 linked unsubstituted + 0.00180606 Isoheptadecanoyllipoteichoic acid n24 linked unsubstituted + 0.00180606 Anteisoheptadecanoyllipoteichoic acid n24 linked unsubstituted + 0.00180606 Stearoyllipoteichoic acid n24 linked glucose substituted + 0.00180606 Isoheptadecanoyllipoteichoic acid n24 linked glucose substituted + 0.00180606 Anteisoheptadecanoyllipoteichoic acid n24 linked glucose substituted + 0.00180606 Stearoyllipoteichoic acid n24 linked N acetyl D glucosamine + 0.00180606 Isoheptadecanoyllipoteichoic acid n24 linked N acetyl D glucosamine + 0.00180606 Anteisoheptadecanoyllipoteichoic acid n24 linked N acetyl D glucosamine + 0.00180606 Stearoyllipoteichoic acid n24 linked D alanine substituted + 0.00180606 Isoheptadecanoyllipoteichoic acid n24 linked D alanine substituted + 0.00180606 Anteisoheptadecanoyllipoteichoic acid n24 linked D alanine substituted + 0.00858713 Stearoylcardiolipin B subtilis + 0.00858713 Isoheptadecanoylcardiolipin B subtilis + 0.00858713 Anteisoheptadecanoylcardiolipin B subtilis + Protein biosynthesis + DNA replication + RNA transcription → 45.354 H2O + 41.257 ADP + 41.2491 Phosphate + 0.184899 PPi + 0.00793966 Dimethylbenzimidazole + 0.00793966 Cobinamide + Biomass + 0.00793966 apo ACP + 0.00722423 Peptidoglycan polymer n 1 subunits  (cytosol_0)

978. Nicotinate nucleotide dimethylbenzimidazole phospho D ribosyltransferase
   Nicotinate ribonucleotide + Dimethylbenzimidazole ⇌ H + Niacin + alpha Ribazole 5 phosphate  (cytosol_0)
   Genes: fig|1000569.4.peg.543

979. Nicotinate D ribonucleoside orthophosphate ribosyltransferase
   Phosphate + Nicotinate D ribonucleoside ⇌ H + Niacin + Ribose 1 phosphate  (cytosol_0)
   Genes: RefSeq.1000569.4.NZ_AFUG01000017.CDS.13901.14608.rev or (fig|1000569.4.peg.570)

980. Nicotinate D ribonucleotide diphosphate phosphoribosyltransferase
   PPi + Nicotinate ribonucleotide ⇌ PRPP + Niacin  (cytosol_0)
   Genes: (fig|1000569.4.peg.919) or RefSeq.1000569.4.NZ_AFUG01000032.CDS.45688.47145.rev

981. IMP diphosphate phospho D ribosyltransferase
   PRPP + HYXN → PPi + H + IMP  (cytosol_0)
   Genes: fig|1000569.4.peg.1016

982. IMP L aspartate ligase GDP forming
   GTP + L Aspartate + IMP → Phosphate + GDP + 2 H + Adenylosuccinate  (cytosol_0)
   Genes: fig|1000569.4.peg.1357

983. N6 1 2 dicarboxyethylAMP AMP lyase fumarate forming
   Adenylosuccinate ⇌ AMP + Fumarate  (cytosol_0)
   Genes: ((fig|1000569.4.peg.1447) or RefSeq.1000569.4.NZ_AFUG01000049.CDS__SBML_DOT1SBML_DOT__1341.rev) or ((fig|1000569.4.peg.1447) or RefSeq.1000569.4.NZ_AFUG01000049.CDS__SBML_DOT1SBML_DOT__1341.rev)

984. 2 Nomega L argininosuccinate arginine lyase fumarate forming
   L Argininosuccinate ⇌ L Arginine + Fumarate  (cytosol_0)
   Genes: (fig|1000569.4.peg.1135) or RefSeq.1000569.4.NZ_AFUG01000036.CDS.44302.45735.rev

985. R05465
   L Arginine + Glyceraldehyde3 phosphate ⇌ Phosphate + H + L N2 2 Carboxyethylarginine  (cytosol_0)
   Genes: (fig|1000569.4.peg.829) or RefSeq.1000569.4.NZ_AFUG01000029.CDS.43394.44662.rev

986. L arginine carboxy lyase agmatine forming
   L Arginine + H → CO2 + Agmatine  (cytosol_0)
   Genes: fig|1000569.4.peg.588

987. R06903
   Fumarate + 2 Methylnaphthalene → Naphthyl 2 methyl succinic acid  (cytosol_0)
   Genes: RefSeq_._1000569_._4_._NZ_AFUG01000035_._CDS_._112235_._112882_._fwd or RefSeq_._1000569_._4_._NZ_AFUG01000026_._CDS__SBML_DOTJSBML_DOT__1288_._rev

988. R06904
   Succinyl CoA + Naphthyl 2 methyl succinic acid ⇌ Succinate + Naphthyl 2 methyl succinyl CoA  (cytosol_0)
   Genes: unknown gene and ((fig|1000569.4.peg.1277) or (fig|1000569.4.peg.108))

989. fumarate reductase
   Fumarate + Menaquinol 8 ⇌ Succinate + Menaquinone 8  (cytosol_0)
   Genes: ((fig|1000569.4.peg.278) or RefSeq.1000569.4.NZ_AFUG01000007.CDS.125420.126964.rev) or ((fig|1000569.4.peg.277) and ((fig|1000569.4.peg.278) or RefSeq.1000569.4.NZ_AFUG01000007.CDS.125420.126964.rev))

990. fumarate reductase
   Fumarate + 2 Demethylmenaquinol 8 ⇌ Succinate + 2 Demethylmenaquinone 8  (cytosol_0)
   Genes: ((fig|1000569.4.peg.278) or RefSeq.1000569.4.NZ_AFUG01000007.CDS.125420.126964.rev) or ((fig|1000569.4.peg.277) and ((fig|1000569.4.peg.278) or RefSeq.1000569.4.NZ_AFUG01000007.CDS.125420.126964.rev))

991. fumarate reductase complex ie FRD involved in anaerobic respiration repressed in aerobic respiration
   Succinate + Ubiquinone 8 ⇌ Fumarate + Ubiquinol 8  (cytosol_0)
   Genes: ((fig|1000569.4.peg.278) or RefSeq.1000569.4.NZ_AFUG01000007.CDS.125420.126964.rev) or ((fig|1000569.4.peg.277) and ((fig|1000569.4.peg.278) or RefSeq.1000569.4.NZ_AFUG01000007.CDS.125420.126964.rev))

992. S malate hydro lyase fumarate forming
   L Malate ⇌ H2O + Fumarate  (cytosol_0)
   Genes: fig|1000569.4.peg.509

993. 1 5 Phosphoribosyl 5 amino 4 N succinocarboxamide imidazole AMP lyase
   SAICAR ⇌ H + Fumarate + AICAR  (cytosol_0)
   Genes: ((fig|1000569.4.peg.1447) or RefSeq.1000569.4.NZ_AFUG01000049.CDS__SBML_DOT1SBML_DOT__1341.rev) or ((fig|1000569.4.peg.1447) or RefSeq.1000569.4.NZ_AFUG01000049.CDS__SBML_DOT1SBML_DOT__1341.rev)

994. Succinate acceptor oxidoreductase
   Fumarate + FADH2 → FAD + Succinate + H  (cytosol_0)
   Genes: (fig|1000569.4.peg.277) and unknown gene and ((fig|1000569.4.peg.278) or RefSeq.1000569.4.NZ_AFUG01000007.CDS.125420.126964.rev)

995. 10 Formyltetrahydrofolate 5 phosphoribosyl 5 amino 4 imidazolecarboxamide formyltransferase
   10 Formyltetrahydrofolate + AICAR ⇌ Tetrahydrofolate + FAICAR  (cytosol_0)
   Genes: ((fig|1000569.4.peg.1186) or (fig|1000569.4.peg.360) or (fig|1000569.4.peg.359)) and ((fig|1000569.4.peg.1186) or (fig|1000569.4.peg.360) or (fig|1000569.4.peg.359))

996. 5 Formyltetrahydrofolate L glutamate N formiminotransferase
   L Glutamate + 5 Formyltetrahydrofolate ⇌ H + Tetrahydrofolate + N Formyl L glutamate  (cytosol_0)
   Genes: (fig|1000569.4.peg.1223) or RefSeq.1000569.4.NZ_AFUG01000040.CDS.39981.40928.rev

997. glycine synthase
   NAD + Glycine + Tetrahydrofolate ⇌ NADH + CO2 + NH3 + 5 10 Methylenetetrahydrofolate  (cytosol_0)
   Genes: (fig|1000569.4.peg.1185) or RefSeq.1000569.4.NZ_AFUG01000038.CDS.39911.40522.fwd

998. 5 methyltetrahydrofolate NADP oxidoreductase
   NADP + 5 Methyltetrahydrofolate ⇌ NADPH + H + 5 10 Methylenetetrahydrofolate  (cytosol_0)
   Genes: fig|1000569.4.peg.18

999. 5 10 methylenetetrahydrofolate NADP oxidoreductase
   NADP + 5 10 Methylenetetrahydrofolate ⇌ NADPH + 5 10 Methenyltetrahydrofolate  (cytosol_0)
   Genes: (fig|1000569.4.peg.28) and (fig|1000569.4.peg.28)

1000. 5 10 Methenyltetrahydrofolate 5 hydrolase decyclizing
   H2O + 5 10 Methenyltetrahydrofolate ⇌ H + 10 Formyltetrahydrofolate  (cytosol_0)
   Genes: (RefSeq.1000569.4.NZ_AFUG01000008.CDS.110140.111819.rev or (fig|1000569.4.peg.384)) or ((fig|1000569.4.peg.28) and (fig|1000569.4.peg.28))

1001. 10 Formyltetrahydrofolate L glutamate ligase ADP forming
   ATP + L Glutamate + 10 Formyltetrahydrofolate → ADP + Phosphate + H + 10 Formyl THF L glutamate  (cytosol_0)
   Genes: (fig|1000569.4.peg.1025) and (fig|1000569.4.peg.1025)

1002. Formate tetrahydrofolate ligase ADP forming
   ATP + Formate + Tetrahydrofolate ⇌ ADP + Phosphate + 10 Formyltetrahydrofolate  (cytosol_0)
   Genes: RefSeq.1000569.4.NZ_AFUG01000008.CDS.110140.111819.rev or (fig|1000569.4.peg.384)

1003. 10 Formyltetrahydrofolate 5 phosphoribosylglycinamide formyltransferase
   10 Formyltetrahydrofolate + GAR ⇌ H + Tetrahydrofolate + N Formyl GAR  (cytosol_0)
   Genes: ((fig|1000569.4.peg.1185) or RefSeq.1000569.4.NZ_AFUG01000038.CDS.39911.40522.fwd) or ((fig|1000569.4.peg.1185) or RefSeq.1000569.4.NZ_AFUG01000038.CDS.39911.40522.fwd)

1004. R04326
   2 H + Tetrahydrofolate + N Formyl GAR ⇌ H2O + 5 10 Methenyltetrahydrofolate + GAR  (cytosol_0)
   Genes: (fig|1000569.4.peg.1185) or RefSeq.1000569.4.NZ_AFUG01000038.CDS.39911.40522.fwd

1005. 5 Formiminotetrahydrofolate ammonia lyase cyclizing
   NH3 + 5 10 Methenyltetrahydrofolate → 2 H + 5 Formiminotetrahydrofolate  (cytosol_0)
   Genes: fig|1000569.4.peg.383

1006. 5 Formiminotetrahydrofolate L glutamate N formiminotransferase
   L Glutamate + 5 Formiminotetrahydrofolate ⇌ Tetrahydrofolate + N Formimino L glutamate  (cytosol_0)
   Genes: (fig|1000569.4.peg.1223) or RefSeq.1000569.4.NZ_AFUG01000040.CDS.39981.40928.rev

1007. 5 Methyltetrahydrofolate L homocysteine S methyltransferase
   Homocysteine + 5 Methyltetrahydrofolate ⇌ L Methionine + Tetrahydrofolate  (cytosol_0)
   Genes: (fig|1000569.4.peg.472) or (fig|1000569.4.peg.1358)

1008. ATP L methionine S adenosyltransferase
   H2O + ATP + L Methionine → Phosphate + PPi + S Adenosyl L methionine + H  (cytosol_0)
   Genes: fig|1000569.4.peg.878

1009. Biotin synthase
   S Adenosyl L methionine + S + Dethiobiotin → L Methionine + H + BIOT + 5 Deoxyadenosine  (cytosol_0)
   Genes: RefSeq.1000569.4.NZ_AFUG01000043.CDS.88691.89683.rev or (fig|1000569.4.peg.1383)